One subsystem of Path2Models BMID000000142241, a genome-scale metabolic model of Leptospirillum ferriphilum (strain ML-04): 4 reactions and 2 genes.
The model assigns no subsystems; reactions are grouped by the KEGG pathway of their KEGG reaction, so a group may be only a fragment of its pathway. Arrows are two-way because the pipeline did not curate directions.

1. octanoyl-[acp]:sulfur sulfurtransferase, EC 2.8.1.8
   2 5'-deoxyadenosine + 2 L-methionine zwitterion + Lipoyl-[acp] <=> 2 S-adenosyl-L-methionine + 2 a sulfur acceptor + octanoyl-[acyl-carrier protein]  (intracellular)
   Genes: LFML04_2199
   KEGG R07768

2. protein N6-(octanoyl)lysine:sulfur sulfurtransferase, EC 2.8.1.8
   2 5'-deoxyadenosine + 2 L-methionine zwitterion + a [lipoyl-carrier protein] N6-lipoyl-L-lysine <=> 2 S-adenosyl-L-methionine + Protein N6-(octanoyl)lysine + 2 a sulfur acceptor  (intracellular)
   Genes: LFML04_2199
   KEGG R07767

3. R07771, EC 2.7.7.63
   AMP + a [lipoyl-carrier protein] N6-lipoyl-L-lysine <=> lipoyl-AMP(1-) + apoprotein  (intracellular)
   Genes: LFML04_0215
   KEGG R07771

4. ATP:lipoate adenylyltransferase, EC 2.7.7.63
   H(+) + lipoate + ATP <=> diphosphate(3-) + lipoyl-AMP(1-)  (intracellular)
   Genes: LFML04_0215
   KEGG R07770

Genes: LFML04_2199, LFML04_0215

Subsystem: Lipoic acid metabolism